A KEGG organism pathway
Organism: Burkholderia humptydooensis 2002721687 (Prokaryotes > Bacteria > Betaproteobacteria > Burkholderia)
Derived from the reference map by orthology, which does not show that the pathway is active here.

[Reactions]
(2-Aminobenzoyl)acetyl-CoA => (2-Aminobenzoyl)acetate. (2-Aminobenzoyl)acetyl-CoA + H2O <=> (2-Aminobenzoyl)acetate + CoA (R11542, EC 3.1.2.32). Catalysed by 2-aminobenzoylacetyl-CoA thioesterase: BW21_3834.
Chorismate => Anthranilate. Chorismate + L-Glutamine <=> Anthranilate + Pyruvate + L-Glutamate (R00986, EC 4.1.3.27). Catalysed by anthranilate synthase component I: trpE (BW21_616); anthranilate synthase component II: BW21_615.

This pathway is Phenazine biosynthesis - Burkholderia humptydooensis 2002721687.
KEGG pathway bul00405
Class: Metabolism > Biosynthesis of other secondary metabolites
